Path2Models BMID000000141703: Glycerophospholipid metabolism
Organism: Rickettsia prowazekii str. Katsinyian
10 reactions and 8 genes.
The model assigns no subsystems; reactions are grouped by the KEGG pathway of their KEGG reaction, so a group may be only a fragment of its pathway. Arrows are two-way because the pipeline did not curate directions.

1. CDP-diacylglycerol:L-serine 3-phosphatidyltransferase (MNXR58187_i), EC 2.7.8.8
   H(+) + CMP + 3-sn-phosphatidyl-L-serine ⇌ a CDP-diacylglycerol + L-serine  (intracellular)
   Genes: M9Y_01185
   KEGG R01800

2. CTP:phosphatidate cytidyltransferase (MNXR5890_i), EC 2.7.7.41
   H(+) + diphosphate(3-) + a CDP-diacylglycerol ⇌ H(+) + a 1,2-diacylglycerol-3-phosphate + CTP(3-)  (intracellular)
   Genes: M9Y_02065
   KEGG R01799

3. acyl-CoA:1-acyl-sn-glycerol-3-phosphate 2-O-acyltransferase (MNXR7806_i), EC 2.3.1.51
   a 1,2-diacylglycerol-3-phosphate + CoA ⇌ 1-acyl-sn-glycerol 3-phosphate + acyl-CoA  (intracellular)
   Genes: M9Y_02280
   KEGG R02241

4. CDP-diacylglycerol:sn-glycerol-3-phosphate 3-phosphatidyltransferase (MNXR1099_i), EC 2.7.8.5
   H(+) + CMP + 3-(3-sn-phosphatidyl)-sn-glycerol 1-phosphate ⇌ a CDP-diacylglycerol + sn-glycerol 3-phosphate(2-)  (intracellular)
   Genes: M9Y_00230
   KEGG R01801

5. sn-Glycerol-3-phosphate:NAD+ 2-oxidoreductase (MNXR2438_i), EC 1.1.1.261, 1.1.1.8, 1.1.1.94
   H(+) + NADH(2-) + glycerone phosphate ⇌ sn-glycerol 3-phosphate(2-) + NAD(+)  (intracellular)
   Genes: M9Y_02155
   KEGG R00842

6. sn-Glycerol-3-phosphate:NADP+ 2-oxidoreductase (MNXR2439_i), EC 1.1.1.261, 1.1.1.94
   H(+) + NADPH + glycerone phosphate ⇌ NADP(+) + sn-glycerol 3-phosphate(2-)  (intracellular)
   Genes: M9Y_02155
   KEGG R00844

7. Phosphatidylglycerophosphate phosphohydrolase (MNXR56093_i), EC 3.1.3.27
   H2O + 3-(3-sn-phosphatidyl)-sn-glycerol 1-phosphate ⇌ sn-glycerol 3-phosphate(2-) + phosphate  (intracellular)
   Genes: M9Y_03635
   KEGG R02029

8. L-1-phosphatidylethanolamine:L-serine phosphatidyltransferase (MNXR57369_i), EC 2.7.8.29
   ethanolamine + 3-sn-phosphatidyl-L-serine ⇌ sn-glycero-3-phosphoethanolamine zwitterion + L-serine  (intracellular)
   Genes: M9Y_01180
   KEGG R07376

9. Phsophatidyl-L-serine carboxy-lyase (MNXR56304_i), EC 4.1.1.65
   H(+) + 3-sn-phosphatidyl-L-serine ⇌ CO(2) + sn-glycero-3-phosphoethanolamine zwitterion  (intracellular)
   Genes: M9Y_01180
   KEGG R02055

10. 2-Acyl-sn-glycero-3-phosphoethanolamine O-acyltransferase (MNXR59726_i), EC 2.3.1.40
   2-acyl-sn-glycero-3-phosphoethanolamine + acyl-[acyl-carrier protein] ⇌ sn-glycero-3-phosphoethanolamine zwitterion + holo-[acyl-carrier protein]  (intracellular)
   Genes: M9Y_02985
   KEGG R04864